Pathway: Fatty acid metabolism - Streptococcus pneumoniae INV104 (serotype 1)
KEGG pathway sni01212
Organism: Streptococcus pneumoniae INV104 (serotype 1) (Prokaryotes > Bacteria > Bacilli > Streptococcus)
Genes are placed on KEGG's reference pathway by orthology. The organism may not use every step.
Class: Pathway map

Fatty acid biosynthesis, elongation (module M00083, complete in this genome):
1. Acetyl-[acyl-carrier protein] + Malonyl-[acyl-carrier protein] => Acetoacetyl-[acp]. Acetyl-[acyl-carrier protein] + Malonyl-[acyl-carrier protein] <=> Acetoacetyl-[acp] + CO2 + Acyl-carrier protein (R04355, EC 2.3.1.179). Catalysed by 3-oxoacyl-[acyl-carrier-protein] synthase II: fabF (INV104_03640).
2. Acetoacetyl-[acp] => (3R)-3-Hydroxybutanoyl-[acyl-carrier protein]. (3R)-3-Hydroxybutanoyl-[acyl-carrier protein] + NADP+ <=> Acetoacetyl-[acp] + NADPH + H+ (R04533, EC 1.1.1.100). Catalysed by 3-oxoacyl-[acyl-carrier protein] reductase: fabG (INV104_03630), INV104_06620.
3. (3R)-3-Hydroxybutanoyl-[acyl-carrier protein] => But-2-enoyl-[acyl-carrier protein]. (3R)-3-Hydroxybutanoyl-[acyl-carrier protein] <=> But-2-enoyl-[acyl-carrier protein] + H2O (R04428, EC 4.2.1.59). Catalysed by 3-hydroxyacyl-[acyl-carrier-protein] dehydratase: fabZ (INV104_03660).
4. But-2-enoyl-[acyl-carrier protein] => Butyryl-[acp]. Butyryl-[acp] + NAD+ <=> But-2-enoyl-[acyl-carrier protein] + NADH + H+ (R04429, EC 1.3.1.9). Catalysed by enoyl-[acyl-carrier protein] reductase II: fabK (INV104_03610).
5. Butyryl-[acp] + Malonyl-[acyl-carrier protein] => 3-Oxohexanoyl-[acp]. Butyryl-[acp] + Malonyl-[acyl-carrier protein] <=> 3-Oxohexanoyl-[acp] + CO2 + Acyl-carrier protein (R04952, EC 2.3.1.179). Catalysed by 3-oxoacyl-[acyl-carrier-protein] synthase II: fabF.
6. 3-Oxohexanoyl-[acp] => (3R)-3-Hydroxyhexanoyl-[acyl-carrier protein]. (3R)-3-Hydroxyhexanoyl-[acyl-carrier protein] + NADP+ <=> 3-Oxohexanoyl-[acp] + NADPH + H+ (R04953, EC 1.1.1.100). Catalysed by 3-oxoacyl-[acyl-carrier protein] reductase: fabG, INV104_06620.
7. (3R)-3-Hydroxyhexanoyl-[acyl-carrier protein] => trans-Hex-2-enoyl-[acp]. (3R)-3-Hydroxyhexanoyl-[acyl-carrier protein] <=> trans-Hex-2-enoyl-[acp] + H2O (R04954, EC 4.2.1.59). Catalysed by 3-hydroxyacyl-[acyl-carrier-protein] dehydratase: fabZ.
8. trans-Hex-2-enoyl-[acp] => Hexanoyl-[acp]. Hexanoyl-[acp] + NAD+ <=> trans-Hex-2-enoyl-[acp] + NADH + H+ (R04955, EC 1.3.1.9). Catalysed by enoyl-[acyl-carrier protein] reductase II: fabK.
9. Hexanoyl-[acp] + Malonyl-[acyl-carrier protein] => 3-Oxooctanoyl-[acp]. Hexanoyl-[acp] + Malonyl-[acyl-carrier protein] <=> 3-Oxooctanoyl-[acp] + CO2 + Acyl-carrier protein (R04957, EC 2.3.1.179). Catalysed by 3-oxoacyl-[acyl-carrier-protein] synthase II: fabF.
10. 3-Oxooctanoyl-[acp] => (3R)-3-Hydroxyoctanoyl-[acyl-carrier protein]. (3R)-3-Hydroxyoctanoyl-[acyl-carrier protein] + NADP+ <=> 3-Oxooctanoyl-[acp] + NADPH + H+ (R04536, EC 1.1.1.100). Catalysed by 3-oxoacyl-[acyl-carrier protein] reductase: fabG, INV104_06620.
11. (3R)-3-Hydroxyoctanoyl-[acyl-carrier protein] => trans-Oct-2-enoyl-[acp]. (3R)-3-Hydroxyoctanoyl-[acyl-carrier protein] <=> trans-Oct-2-enoyl-[acp] + H2O (R04537, EC 4.2.1.59). Catalysed by 3-hydroxyacyl-[acyl-carrier-protein] dehydratase: fabZ.
12. trans-Oct-2-enoyl-[acp] => Octanoyl-[acp]. Octanoyl-[acp] + NAD+ <=> trans-Oct-2-enoyl-[acp] + NADH + H+ (R04958, EC 1.3.1.9). Catalysed by enoyl-[acyl-carrier protein] reductase II: fabK.
13. Octanoyl-[acp] + Malonyl-[acyl-carrier protein] => 3-Oxodecanoyl-[acp]. Octanoyl-[acp] + Malonyl-[acyl-carrier protein] <=> 3-Oxodecanoyl-[acp] + CO2 + Acyl-carrier protein (R04960, EC 2.3.1.179). Catalysed by 3-oxoacyl-[acyl-carrier-protein] synthase II: fabF.
14. 3-Oxodecanoyl-[acp] => (3R)-3-Hydroxydecanoyl-[acyl-carrier protein]. (3R)-3-Hydroxydecanoyl-[acyl-carrier protein] + NADP+ <=> 3-Oxodecanoyl-[acp] + NADPH (R04534, EC 1.1.1.100). Catalysed by 3-oxoacyl-[acyl-carrier protein] reductase: fabG, INV104_06620.
15. (3R)-3-Hydroxydecanoyl-[acyl-carrier protein] => trans-Dec-2-enoyl-[acp]. (3R)-3-Hydroxydecanoyl-[acyl-carrier protein] <=> trans-Dec-2-enoyl-[acp] + H2O (R04535, EC 4.2.1.59). Catalysed by 3-hydroxyacyl-[acyl-carrier-protein] dehydratase: fabZ.
16. trans-Dec-2-enoyl-[acp] => Decanoyl-[acp]. Decanoyl-[acp] + NAD+ <=> trans-Dec-2-enoyl-[acp] + NADH + H+ (R04961, EC 1.3.1.9). Catalysed by enoyl-[acyl-carrier protein] reductase II: fabK.
17. Decanoyl-[acp] + Malonyl-[acyl-carrier protein] => 3-Oxododecanoyl-[acp]. Decanoyl-[acp] + Malonyl-[acyl-carrier protein] <=> 3-Oxododecanoyl-[acp] + CO2 + Acyl-carrier protein (R04963, EC 2.3.1.179). Catalysed by 3-oxoacyl-[acyl-carrier-protein] synthase II: fabF.
18. 3-Oxododecanoyl-[acp] => (3R)-3-Hydroxydodecanoyl-[acyl-carrier protein]. (3R)-3-Hydroxydodecanoyl-[acyl-carrier protein] + NADP+ <=> 3-Oxododecanoyl-[acp] + NADPH + H+ (R04964, EC 1.1.1.100). Catalysed by 3-oxoacyl-[acyl-carrier protein] reductase: fabG, INV104_06620.
19. (3R)-3-Hydroxydodecanoyl-[acyl-carrier protein] => trans-Dodec-2-enoyl-[acp]. (3R)-3-Hydroxydodecanoyl-[acyl-carrier protein] <=> trans-Dodec-2-enoyl-[acp] + H2O (R04965, EC 4.2.1.59). Catalysed by 3-hydroxyacyl-[acyl-carrier-protein] dehydratase: fabZ.
20. trans-Dodec-2-enoyl-[acp] => Dodecanoyl-[acyl-carrier protein]. Dodecanoyl-[acyl-carrier protein] + NAD+ <=> trans-Dodec-2-enoyl-[acp] + NADH + H+ (R04724, EC 1.3.1.9). Catalysed by enoyl-[acyl-carrier protein] reductase II: fabK.
21. Dodecanoyl-[acyl-carrier protein] + Malonyl-[acyl-carrier protein] => 3-Oxotetradecanoyl-[acp]. Dodecanoyl-[acyl-carrier protein] + Malonyl-[acyl-carrier protein] <=> 3-Oxotetradecanoyl-[acp] + CO2 + Acyl-carrier protein (R04726, EC 2.3.1.179). Catalysed by 3-oxoacyl-[acyl-carrier-protein] synthase II: fabF.
22. 3-Oxotetradecanoyl-[acp] => (3R)-3-Hydroxytetradecanoyl-[acyl-carrier protein]. (3R)-3-Hydroxytetradecanoyl-[acyl-carrier protein] + NADP+ <=> 3-Oxotetradecanoyl-[acp] + NADPH + H+ (R04566, EC 1.1.1.100). Catalysed by 3-oxoacyl-[acyl-carrier protein] reductase: fabG, INV104_06620.
23. (3R)-3-Hydroxytetradecanoyl-[acyl-carrier protein] => trans-Tetradec-2-enoyl-[acp]. (3R)-3-Hydroxytetradecanoyl-[acyl-carrier protein] <=> trans-Tetradec-2-enoyl-[acp] + H2O (R04568, EC 4.2.1.59). Catalysed by 3-hydroxyacyl-[acyl-carrier-protein] dehydratase: fabZ.
24. trans-Tetradec-2-enoyl-[acp] => Tetradecanoyl-[acp]. Tetradecanoyl-[acp] + NAD+ <=> trans-Tetradec-2-enoyl-[acp] + NADH + H+ (R04966, EC 1.3.1.9). Catalysed by enoyl-[acyl-carrier protein] reductase II: fabK.
25. Tetradecanoyl-[acp] + Malonyl-[acyl-carrier protein] => 3-Oxohexadecanoyl-[acp]. Tetradecanoyl-[acp] + Malonyl-[acyl-carrier protein] <=> 3-Oxohexadecanoyl-[acp] + CO2 + Acyl-carrier protein (R04968, EC 2.3.1.179). Catalysed by 3-oxoacyl-[acyl-carrier-protein] synthase II: fabF.
26. 3-Oxohexadecanoyl-[acp] => (3R)-3-Hydroxypalmitoyl-[acyl-carrier protein]. (3R)-3-Hydroxypalmitoyl-[acyl-carrier protein] + NADP+ <=> 3-Oxohexadecanoyl-[acp] + NADPH + H+ (R04543, EC 1.1.1.100). Catalysed by 3-oxoacyl-[acyl-carrier protein] reductase: fabG, INV104_06620.
27. (3R)-3-Hydroxypalmitoyl-[acyl-carrier protein] => trans-Hexadec-2-enoyl-[acp]. (3R)-3-Hydroxypalmitoyl-[acyl-carrier protein] <=> trans-Hexadec-2-enoyl-[acp] + H2O (R04544, EC 4.2.1.59). Catalysed by 3-hydroxyacyl-[acyl-carrier-protein] dehydratase: fabZ.
28. trans-Hexadec-2-enoyl-[acp] => Hexadecanoyl-[acp]. Hexadecanoyl-[acp] + NAD+ <=> trans-Hexadec-2-enoyl-[acp] + NADH + H+ (R04969, EC 1.3.1.9). Catalysed by enoyl-[acyl-carrier protein] reductase II: fabK.

Fatty acid biosynthesis, initiation (module M00082, complete in this genome):
1. Acetyl-CoA => Malonyl-CoA. ATP + Acetyl-CoA + HCO3- <=> ADP + Orthophosphate + Malonyl-CoA (R00742, EC 6.4.1.2). Catalysed by acetyl-CoA carboxylase, biotin carboxylase subunit: accC (INV104_03670); acetyl-CoA carboxylase carboxyl transferase subunit alpha: accA (INV104_03690); acetyl-CoA carboxylase carboxyl transferase subunit beta: accD (INV104_03680); acetyl-CoA carboxylase biotin carboxyl carrier protein: fabE (INV104_03650).
2. Malonyl-CoA => Malonyl-[acyl-carrier protein]. Malonyl-CoA + Acyl-carrier protein <=> CoA + Malonyl-[acyl-carrier protein] (R01626, EC 2.3.1.39). Catalysed by [acyl-carrier-protein] S-malonyltransferase: fabD (INV104_03620).
3. From the substrate of step 1: Acetyl-CoA => Acetyl-[acyl-carrier protein]. Reaction R01624. No gene is listed for this step.
4. Acetyl-[acyl-carrier protein] + Malonyl-[acyl-carrier protein] => Acetoacetyl-[acp]. Reaction R04355 (fabF), as in step 1 of module M00083.
  Alternative to steps 3-4: Acetyl-CoA + Malonyl-[acyl-carrier protein] => Acetoacetyl-[acp]. Acetyl-CoA + Malonyl-[acyl-carrier protein] <=> Acetoacetyl-[acp] + CoA + CO2 (R10707, EC 2.3.1.180). Catalysed by 3-oxoacyl-[acyl-carrier-protein] synthase III: fabH (INV104_03590).

Further reactions:
  Hexadecanoyl-[acp] => 3-Oxostearoyl-[acp]. Hexadecanoyl-[acp] + Malonyl-[acyl-carrier protein] <=> 3-Oxostearoyl-[acp] + Acyl-carrier protein + CO2 (R07762, EC 2.3.1.179). Catalysed by 3-oxoacyl-[acyl-carrier-protein] synthase II: fabF.
  3-Oxostearoyl-[acp] => (3R)-3-Hydroxyoctadecanoyl-[acyl-carrier protein]. 3-Oxostearoyl-[acp] + NADPH + H+ <=> (3R)-3-Hydroxyoctadecanoyl-[acyl-carrier protein] + NADP+ (R07763, EC 1.1.1.100). Catalysed by 3-oxoacyl-[acyl-carrier protein] reductase: fabG, INV104_06620.
  (3R)-3-Hydroxyoctadecanoyl-[acyl-carrier protein] => (2E)-Octadecenoyl-[acp]. (3R)-3-Hydroxyoctadecanoyl-[acyl-carrier protein] <=> (2E)-Octadecenoyl-[acp] + H2O (R07764, EC 2.3.1.-, 4.2.1.-). Catalysed by 3-hydroxyacyl-[acyl-carrier-protein] dehydratase: fabZ.
  (2E)-Octadecenoyl-[acp] => Octadecanoyl-[acyl-carrier protein]. (2E)-Octadecenoyl-[acp] + NADH + H+ <=> Octadecanoyl-[acyl-carrier protein] + NAD+ (R07765, EC 1.3.1.9). Catalysed by enoyl-[acyl-carrier protein] reductase II: fabK.

Modules complete in this genome:
  Fatty acid biosynthesis, initiation (M00082)
  Fatty acid biosynthesis, elongation (M00083)
